# Cardiolipin Biosynthesis CL(10:0/14:1(9Z)/20:1(11Z)/26:0) (PW004691)

Organism: Saccharomyces cerevisiae S288C
Source: YMDB

## Reactions of these enzymes among the pathway's metabolites
1. PA(10:0/14:1(9Z)) + Hydrogen Ion + Cytidine triphosphate => Pyrophosphate + CDP-DG(10:0/14:1(9Z)); enzyme: Phosphatidate cytidylyltransferase (CDS1), Phosphatidate cytidylyltransferase, mitochondrial (TAM41)
2. CDP-DG(10:0/14:1(9Z)) + Glycerol 3-phosphate => PGP(16:0/16:0) + Hydrogen Ion + Cytidine monophosphate; enzyme: CDP-diacylglycerol--glycerol-3-phosphate 3-phosphatidyltransferase (PGS1)
3. PGP(16:0/16:0) + water => phosphate + PG(16:0/16:0); enzyme: Phosphatidylglycerophosphatase GEP4, mitochondrial (GEP4)
4. PG(16:0/16:0) + CDP-DG(20:1(11Z)/26:0) => Cytidine monophosphate + Hydrogen Ion + CL(10:0/14:1(9Z)/20:1(11Z)/26:0); enzyme: Cardiolipin synthase (CRD1)
5. CL(10:0/14:1(9Z)/20:1(11Z)/26:0) => 1-MLCL(0:0/16:0/16:0/16:0); enzyme: Cld1p (N1P9W4)
6. 2-MLCL(10:0/14:1(9Z)/20:1(11Z)/0:0) => CL(10:0/14:1(9Z)/20:1(11Z)/26:0); enzyme: Taz1p (N1NWI7)

## Proteins
Probable 1-acyl-sn-glycerol-3-phosphate acyltransferase (SLC1, YDL052C, P33333); Glycerol-3-phosphate O-acyltransferase 1 (GPT1, YBL011W, P32784); Glycerol-3-phosphate O-acyltransferase 2 (GPT2, YKR067W, P36148); Lysophospholipid acyltransferase (ALE1, YOR175C, Q08548); CDP-diacylglycerol--glycerol-3-phosphate 3-phosphatidyltransferase (PGS1, YCL004W, P25578); Phosphatidate cytidylyltransferase (CDS1, YBR029C, P38221); Cardiolipin synthase (CRD1, YDL142C, Q07560); Lipase 5 (TGL5, YOR081C, Q12043); Lipase 4 (TGL4, YKR089C, P36165); Phosphatidylglycerophosphatase GEP4, mitochondrial (GEP4, YHR100C, P38812); Taz1p (N1NWI7); Cld1p (N1P9W4); Mitochondrial distribution and morphology protein 35 (MDM35, YKL053C-A, O60200); Mitochondrial distribution and morphology protein 10 (MDM10, YAL010C, P18409); Maintenance of mitochondrial morphology protein 1 (MMM1, YLL006W, P41800); Mitochondrial distribution and morphology protein 34 (MDM34, YGL219C, P53083); Phosphatidate cytidylyltransferase, mitochondrial (TAM41, YGR046W, P53230); Protein UPS1, mitochondrial (UPS1, YLR193C, Q05776); Lysophosphatidic acid:oleoyl-CoA acyltransferase 1 (LOA1, YPR139C, Q06508); Mitochondrial distribution and morphology protein 12 (MDM12, YOL009C, Q92328)

## Metabolites
Coenzyme A; Glycerol 3-phosphate; Pyrophosphate; LPA(16:0/0:0); Cytidine triphosphate; Palmityl-CoA; Dihydroxyacetone phosphate; Cytidine monophosphate; NADPH; NADP; hexadec-2-enoyl-CoA; palmitoyl-CoA; hydron; water; phosphate; PA(16:0/16:1(9Z)); CL(10:0/14:1(9Z)/20:1(11Z)/26:0); 1-MLCL(0:0/16:0/16:0/16:0); 2-MLCL(10:0/14:1(9Z)/20:1(11Z)/0:0); CDP-DG(10:0/14:1(9Z)); CDP-DG(20:1(11Z)/26:0); PA(10:0/14:1(9Z)); PGP(16:0/16:0); PG(16:0/16:0); Glycerone phosphate